# Carbon metabolism - Capnocytophaga ochracea
KEGG pathway coc01200
Organism: Capnocytophaga ochracea (Prokaryotes > Bacteria > Bacteroidota > Capnocytophaga)
Genes are placed on KEGG's reference pathway by orthology. The organism may not use every step.
Only part of this genome's gene assignments is listed here.
Class: Pathway map

Glycolysis, core module involving three-carbon compounds (module M00002, complete in this genome)
1) Glycerone phosphate <=> D-Glyceraldehyde 3-phosphate. D-Glyceraldehyde 3-phosphate <=> Glycerone phosphate (R01015, EC 5.3.1.1). Catalysed by triosephosphate isomerase (TIM): Coch_0100.
2) D-Glyceraldehyde 3-phosphate <=> 3-Phospho-D-glyceroyl phosphate. D-Glyceraldehyde 3-phosphate + Orthophosphate + NAD+ <=> 3-Phospho-D-glyceroyl phosphate + NADH + H+ (R01061, EC 1.2.1.12). Catalysed by glyceraldehyde 3-phosphate dehydrogenase (phosphorylating): Coch_1625.
3) 3-Phospho-D-glyceroyl phosphate <=> 3-Phospho-D-glycerate. ATP + 3-Phospho-D-glycerate <=> ADP + 3-Phospho-D-glyceroyl phosphate (R01512, EC 2.7.2.3). Catalysed by phosphoglycerate kinase: Coch_1324.
4) 3-Phospho-D-glycerate <=> 2-Phospho-D-glycerate. 2-Phospho-D-glycerate <=> 3-Phospho-D-glycerate (R01518, EC 5.4.2.11). Catalysed by 2,3-bisphosphoglycerate-dependent phosphoglycerate mutase: Coch_2111.
5) 2-Phospho-D-glycerate <=> Phosphoenolpyruvate. 2-Phospho-D-glycerate <=> Phosphoenolpyruvate + H2O (R00658, EC 4.2.1.11). Catalysed by enolase 1/2/3: Coch_0277.
6) Phosphoenolpyruvate => Pyruvate. ATP + Pyruvate <=> ADP + Phosphoenolpyruvate (R00200, EC 2.7.1.40). Catalysed by pyruvate kinase: Coch_1063.

Pentose phosphate pathway, non-oxidative phase, fructose-6P => ribose-5P (module M00007, complete in this genome)
1) D-Fructose 6-phosphate + D-Glyceraldehyde 3-phosphate <=> D-Erythrose 4-phosphate + D-Xylulose 5-phosphate (R01067, EC 2.2.1.1). Catalysed by transketolase: Coch_2019.
2) D-Erythrose 4-phosphate + D-Fructose 6-phosphate <=> Sedoheptulose 7-phosphate + D-Glyceraldehyde 3-phosphate. Sedoheptulose 7-phosphate + D-Glyceraldehyde 3-phosphate <=> D-Erythrose 4-phosphate + D-Fructose 6-phosphate (R08575, EC 2.2.1.2). Catalysed by transaldolase: Coch_0499.
3) Sedoheptulose 7-phosphate + D-Glyceraldehyde 3-phosphate <=> D-Ribose 5-phosphate + D-Xylulose 5-phosphate (R01641, EC 2.2.1.1). Catalysed by transketolase: Coch_2019.
4) D-Xylulose 5-phosphate <=> D-Ribulose 5-phosphate. D-Ribulose 5-phosphate <=> D-Xylulose 5-phosphate (R01529, EC 5.1.3.1). Catalysed by ribulose-phosphate 3-epimerase: Coch_0333.
5) D-Ribulose 5-phosphate <=> D-Ribose 5-phosphate. D-Ribose 5-phosphate <=> D-Ribulose 5-phosphate (R01056, EC 5.3.1.6). Catalysed by ribose 5-phosphate isomerase B: Coch_0792.

Citrate cycle, second carbon oxidation, 2-oxoglutarate => oxaloacetate (module M00011, complete in this genome)
1) 2-Oxoglutarate + Enzyme N6-(lipoyl)lysine => [Dihydrolipoyllysine-residue succinyltransferase] S-succinyldihydrolipoyllysine. 2-Oxoglutarate + Thiamin diphosphate <=> 3-Carboxy-1-hydroxypropyl-ThPP + CO2 (R00621, EC 1.2.4.2). Catalysed by 2-oxoglutarate dehydrogenase E1 component: Coch_1738. Then: 3-Carboxy-1-hydroxypropyl-ThPP + Enzyme N6-(lipoyl)lysine <=> [Dihydrolipoyllysine-residue succinyltransferase] S-succinyldihydrolipoyllysine + Thiamin diphosphate (R03316, EC 1.2.4.2). Catalysed by 2-oxoglutarate dehydrogenase E1 component: Coch_1738. Alternatively: 2-Oxoglutarate + Enzyme N6-(lipoyl)lysine <=> [Dihydrolipoyllysine-residue succinyltransferase] S-succinyldihydrolipoyllysine + CO2 (R01700, EC 1.2.4.2). Catalysed by 2-oxoglutarate dehydrogenase E1 component: Coch_1738.
2) [Dihydrolipoyllysine-residue succinyltransferase] S-succinyldihydrolipoyllysine => Succinyl-CoA + Enzyme N6-(dihydrolipoyl)lysine. Reaction R02570.
3) Enzyme N6-(dihydrolipoyl)lysine => Enzyme N6-(lipoyl)lysine. Enzyme N6-(dihydrolipoyl)lysine + NAD+ <=> Enzyme N6-(lipoyl)lysine + NADH + H+ (R07618, EC 1.8.1.4). Catalysed by dihydrolipoyl dehydrogenase: Coch_2155, Coch_2179.
4) Succinyl-CoA <=> Succinate. ATP + Succinate + CoA <=> ADP + Orthophosphate + Succinyl-CoA (R00405, EC 6.2.1.5). Catalysed by succinyl-CoA synthetase alpha subunit: Coch_0060; succinyl-CoA synthetase beta subunit: Coch_1730.
5) Succinate <=> Fumarate. Quinone + Succinate <=> Hydroquinone + Fumarate (R02164, EC 1.3.5.1). Catalysed by succinate dehydrogenase flavoprotein subunit: Coch_0241; succinate dehydrogenase iron-sulfur subunit: Coch_0240; succinate dehydrogenase cytochrome b subunit: Coch_0242.
6) Fumarate <=> (S)-Malate. (S)-Malate <=> Fumarate + H2O (R01082, EC 4.2.1.2). Catalysed by fumarate hydratase, class II: Coch_2054.
7) (S)-Malate <=> Oxaloacetate. (S)-Malate + NAD+ <=> Oxaloacetate + NADH + H+ (R00342, EC 1.1.1.37). Catalysed by malate dehydrogenase: Coch_1689.

Citrate cycle, first carbon oxidation, oxaloacetate => 2-oxoglutarate (module M00010, complete in this genome)
1) Oxaloacetate + Acetyl-CoA <=> Citrate. Citrate + CoA <=> Acetyl-CoA + H2O + Oxaloacetate (R00351, EC 2.3.3.1). Catalysed by citrate synthase: Coch_0969.
2) Citrate => Isocitrate. Citrate <=> cis-Aconitate + H2O (R01325, EC 4.2.1.3). Catalysed by aconitate hydratase A / 2-methylisocitrate dehydratase: Coch_0971. Then: Isocitrate <=> cis-Aconitate + H2O (R01900, EC 4.2.1.3). Catalysed by aconitate hydratase A / 2-methylisocitrate dehydratase: Coch_0971. Alternatively: Citrate <=> Isocitrate (R01324, EC 4.2.1.3). Catalysed by aconitate hydratase A / 2-methylisocitrate dehydratase: Coch_0971.
3) Isocitrate => 2-Oxoglutarate. Isocitrate + NADP+ <=> Oxalosuccinate + NADPH + H+ (R01899, EC 1.1.1.42). Catalysed by isocitrate dehydrogenase: Coch_0970. Then: Oxalosuccinate <=> 2-Oxoglutarate + CO2 (R00268, EC 1.1.1.42). Catalysed by isocitrate dehydrogenase: Coch_0970. Alternatively: Isocitrate + NADP+ <=> 2-Oxoglutarate + CO2 + NADPH + H+ (R00267, EC 1.1.1.42). Catalysed by isocitrate dehydrogenase: Coch_0970.

Cysteine biosynthesis, serine => cysteine (module M00021, complete in this genome)
1) L-Serine => O-Acetyl-L-serine. L-Serine + Acetyl-CoA <=> O-Acetyl-L-serine + CoA (R00586, EC 2.3.1.30). Catalysed by serine O-acetyltransferase: Coch_1821.
2) O-Acetyl-L-serine + Hydrogen sulfide => L-Cysteine. O-Acetyl-L-serine + Hydrogen sulfide <=> L-Cysteine + Acetate (R00897, EC 2.5.1.47). Catalysed by cysteine synthase: Coch_1822.

Phosphate acetyltransferase-acetate kinase pathway, acetyl-CoA => acetate (module M00579, complete in this genome)
1) Acetyl-CoA <=> Acetyl phosphate. Acetyl-CoA + Orthophosphate <=> CoA + Acetyl phosphate (R00230, EC 2.3.1.8). Catalysed by phosphate acetyltransferase: Coch_1871.
2) Acetyl phosphate <=> Acetate. ATP + Acetate <=> ADP + Acetyl phosphate (R00315, EC 2.7.2.1). Catalysed by acetate kinase: Coch_1870.

Reductive pentose phosphate cycle (Calvin cycle) (module M00165, partly present)
1) CO2 + D-Ribulose 1,5-bisphosphate => 3-Phospho-D-glycerate. Reaction R00024.
2) 3-Phospho-D-glycerate <=> 3-Phospho-D-glyceroyl phosphate. Reaction R01512 (Coch_1324), as in step 3 of module M00002.
3) 3-Phospho-D-glyceroyl phosphate <=> D-Glyceraldehyde 3-phosphate. Reaction R01061 (Coch_1625), as in step 2 of module M00002.
4) D-Glyceraldehyde 3-phosphate <=> Glycerone phosphate. Reaction R01015 (Coch_0100), as in step 1 of module M00002.
5) D-Glyceraldehyde 3-phosphate + Glycerone phosphate <=> D-Fructose 1,6-bisphosphate. D-Fructose 1,6-bisphosphate <=> Glycerone phosphate + D-Glyceraldehyde 3-phosphate (R01068, EC 4.1.2.13). Catalysed by fructose-bisphosphate aldolase, class I: Coch_1087; fructose-bisphosphate aldolase, class II: Coch_0110.
6) D-Fructose 1,6-bisphosphate => D-Fructose 6-phosphate. D-Fructose 1,6-bisphosphate + H2O <=> D-Fructose 6-phosphate + Orthophosphate (R00762, EC 3.1.3.11). Catalysed by fructose-1,6-bisphosphatase I: Coch_1040.
7) D-Fructose 6-phosphate + D-Glyceraldehyde 3-phosphate <=> D-Erythrose 4-phosphate + D-Xylulose 5-phosphate. Reaction R01067 (Coch_2019), as in step 1 of module M00007.
8) D-Erythrose 4-phosphate + Glycerone phosphate => Sedoheptulose 1,7-bisphosphate. Sedoheptulose 1,7-bisphosphate <=> Glycerone phosphate + D-Erythrose 4-phosphate (R01829, EC 4.1.2.13). Catalysed by fructose-bisphosphate aldolase, class I: Coch_1087; fructose-bisphosphate aldolase, class II: Coch_0110.
9) From the product of step 7: D-Erythrose 4-phosphate + D-Fructose 6-phosphate <=> Sedoheptulose 7-phosphate + D-Glyceraldehyde 3-phosphate. Reaction R08575 (Coch_0499), as in step 2 of module M00007.
10) From the product of step 8: Sedoheptulose 1,7-bisphosphate => Sedoheptulose 7-phosphate. Reaction R01845.
11) Sedoheptulose 7-phosphate + D-Glyceraldehyde 3-phosphate <=> D-Ribose 5-phosphate + D-Xylulose 5-phosphate. Reaction R01641 (Coch_2019), as in step 3 of module M00007.
12) D-Ribose 5-phosphate <=> D-Ribulose 5-phosphate. Reaction R01056 (Coch_0792), as in step 5 of module M00007.
13) From the product of step 11: D-Xylulose 5-phosphate <=> D-Ribulose 5-phosphate. Reaction R01529 (Coch_0333), as in step 4 of module M00007.
14) D-Ribulose 5-phosphate => D-Ribulose 1,5-bisphosphate. Reaction R01523.

Glycolysis (Embden-Meyerhof pathway), glucose => pyruvate (module M00001, partly present)
1) alpha-D-Glucose => alpha-D-Glucose 6-phosphate. Reaction R01786 or R02189 or R09085.
2) alpha-D-Glucose 6-phosphate <=> D-Fructose 6-phosphate (R13199, EC 5.3.1.9). Catalysed by glucose-6-phosphate isomerase: Coch_0819.
3) D-Fructose 6-phosphate => D-Fructose 1,6-bisphosphate. ATP + D-Fructose 6-phosphate <=> ADP + D-Fructose 1,6-bisphosphate (R00756, EC 2.7.1.11). Catalysed by 6-phosphofructokinase 1: Coch_1624.
4) D-Fructose 1,6-bisphosphate <=> Glycerone phosphate + D-Glyceraldehyde 3-phosphate. Reaction R01068 (Coch_1087, Coch_0110), as in step 5 of module M00165.
5) Glycerone phosphate <=> D-Glyceraldehyde 3-phosphate. Reaction R01015 (Coch_0100), as in step 1 of module M00002.
6) D-Glyceraldehyde 3-phosphate <=> 3-Phospho-D-glyceroyl phosphate. Reaction R01061 (Coch_1625), as in step 2 of module M00002.
7) 3-Phospho-D-glyceroyl phosphate <=> 3-Phospho-D-glycerate. Reaction R01512 (Coch_1324), as in step 3 of module M00002.
8) 3-Phospho-D-glycerate <=> 2-Phospho-D-glycerate. Reaction R01518 (Coch_2111), as in step 4 of module M00002.
9) 2-Phospho-D-glycerate <=> Phosphoenolpyruvate. Reaction R00658 (Coch_0277), as in step 5 of module M00002.
10) Phosphoenolpyruvate => Pyruvate. Reaction R00200 (Coch_1063), as in step 6 of module M00002.

Further reactions
- Acetyl-CoA => Malonyl-CoA. ATP + Acetyl-CoA + HCO3- <=> ADP + Orthophosphate + Malonyl-CoA (R00742, EC 6.4.1.2). Catalysed by acetyl-CoA carboxylase, biotin carboxylase subunit: Coch_0029; acetyl-CoA carboxylase carboxyl transferase subunit alpha: Coch_0192; acetyl-CoA carboxylase carboxyl transferase subunit beta: Coch_0494; acetyl-CoA carboxylase biotin carboxyl carrier protein: Coch_0030.
- (R)-Methylmalonyl-CoA <=> Succinyl-CoA (R00833, EC 5.4.99.2). Catalysed by methylmalonyl-CoA mutase: Coch_1803.
- Glycine => L-Serine. 5,10-Methylenetetrahydrofolate + Glycine + H2O <=> Tetrahydrofolate + L-Serine (R00945, EC 2.1.2.1). Catalysed by glycine hydroxymethyltransferase: Coch_1617.
- Hydroxypyruvate => D-Glycerate. D-Glycerate + NAD+ <=> Hydroxypyruvate + NADH + H+ (R01388, EC 1.1.1.29). Catalysed by glycerate dehydrogenase: Coch_1961.
- Glycine => Ammonia. Glycine + Tetrahydrofolate + NAD+ <=> 5,10-Methylenetetrahydrofolate + Ammonia + CO2 + NADH + H+ (R01221, EC 1.4.1.27). Catalysed by dihydrolipoyl dehydrogenase: Coch_2155, Coch_2179; glycine cleavage system H protein: Coch_0187.
- D-Glucono-1,5-lactone 6-phosphate => 6-Phospho-D-gluconate. D-Glucono-1,5-lactone 6-phosphate + H2O <=> 6-Phospho-D-gluconate (R02035, EC 3.1.1.31). Catalysed by 6-phosphogluconolactonase: Coch_0450.
- Formate + Tetrahydrofolate => 10-Formyltetrahydrofolate. Tetrahydrofolate + Formate + ATP <=> ADP + Orthophosphate + 10-Formyltetrahydrofolate (R00943, EC 6.3.4.3). Catalysed by formate--tetrahydrofolate ligase: Coch_0451.
- 10-Formyltetrahydrofolate => 5,10-Methenyltetrahydrofolate. 5,10-Methenyltetrahydrofolate + H2O <=> 10-Formyltetrahydrofolate + H+ (R01655, EC 3.5.4.9). Catalysed by methylenetetrahydrofolate dehydrogenase (NADP+) / methenyltetrahydrofolate cyclohydrolase: Coch_1786.
- 5,10-Methenyltetrahydrofolate => 5,10-Methylenetetrahydrofolate. 5,10-Methylenetetrahydrofolate + NADP+ <=> 5,10-Methenyltetrahydrofolate + NADPH (R01220, EC 1.5.1.5). Catalysed by methylenetetrahydrofolate dehydrogenase (NADP+) / methenyltetrahydrofolate cyclohydrolase: Coch_1786.
- 5,10-Methylenetetrahydrofolate => 5-Methyltetrahydrofolate. 5-Methyltetrahydrofolate + NAD+ <=> 5,10-Methylenetetrahydrofolate + NADH + H+ (R07168, EC 1.5.1.54). Catalysed by methylenetetrahydrofolate reductase (NADH): Coch_0413.
- Oxaloacetate => Phosphoenolpyruvate. ATP + Oxaloacetate <=> ADP + Phosphoenolpyruvate + CO2 (R00341, EC 4.1.1.49). Catalysed by phosphoenolpyruvate carboxykinase (ATP): Coch_1952.
- (S)-Malate <=> Pyruvate + CO2. (S)-Malate + NADP+ <=> Pyruvate + CO2 + NADPH + H+ (R00216, EC 1.1.1.40). Catalysed by malate dehydrogenase (oxaloacetate-decarboxylating)(NADP+): Coch_0765.
- Dihydrolipoylprotein => Lipoylprotein. Dihydrolipoylprotein + NAD+ <=> Lipoylprotein + NADH + H+ (R03815, EC 1.8.1.4). Catalysed by dihydrolipoyl dehydrogenase: Coch_2155, Coch_2179.
- 3-Phosphonooxypyruvate => O-Phospho-L-serine. O-Phospho-L-serine + 2-Oxoglutarate <=> 3-Phosphonooxypyruvate + L-Glutamate (R04173, EC 2.6.1.52). Catalysed by phosphoserine aminotransferase: Coch_1962.
- D-Ribose 5-phosphate <=> 5-Phospho-alpha-D-ribose 1-diphosphate. ATP + D-Ribose 5-phosphate <=> AMP + 5-Phospho-alpha-D-ribose 1-diphosphate (R01049, EC 2.7.6.1). Catalysed by ribose-phosphate pyrophosphokinase: Coch_1817.
- (Z)-But-2-ene-1,2,3-tricarboxylate <=> (2S,3R)-3-Hydroxybutane-1,2,3-tricarboxylate. (2S,3R)-3-Hydroxybutane-1,2,3-tricarboxylate <=> (Z)-But-2-ene-1,2,3-tricarboxylate + H2O (R04425, EC 4.2.1.99). Catalysed by aconitate hydratase A / 2-methylisocitrate dehydratase: Coch_0971.
- Pyruvate => Acetyl-CoA. Pyruvate + CoA + NAD+ <=> Acetyl-CoA + CO2 + NADH + H+ (R00209, EC 1.2.1.104). Catalysed by pyruvate dehydrogenase E1 component subunit alpha: Coch_0062; pyruvate dehydrogenase E1 component subunit beta: Coch_0672; dihydrolipoyl dehydrogenase: Coch_2155, Coch_2179; pyruvate dehydrogenase E2 component (dihydrolipoyllysine-residue acetyltransferase): Coch_0061.
- D-Glyceraldehyde 3-phosphate => 3-Phospho-D-glycerate. D-Glyceraldehyde 3-phosphate + NADP+ + H2O <=> 3-Phospho-D-glycerate + NADPH + H+ (R01058, EC 1.2.1.9). Catalysed by glyceraldehyde-3-phosphate dehydrogenase (NADP+): Coch_1385.
- 2-Oxoglutarate => Succinyl-CoA. 2-Oxoglutarate + CoA + NAD+ <=> Succinyl-CoA + CO2 + NADH + H+ (R08549, EC 1.2.1.105). Catalysed by 2-oxoglutarate dehydrogenase E1 component: Coch_1738; dihydrolipoyl dehydrogenase: Coch_2155, Coch_2179.
- alpha-D-Glucose 6-phosphate <=> beta-D-Fructose 6-phosphate (R02740, EC 5.3.1.9). Catalysed by glucose-6-phosphate isomerase: Coch_0819.
- L-Serine => Ammonia + Pyruvate. L-Serine <=> Pyruvate + Ammonia (R00220, EC 4.3.1.17, 4.3.1.19). Catalysed by L-serine dehydratase: Coch_2109; threonine dehydratase: Coch_0944.

Modules complete in this genome
- Cysteine biosynthesis, serine => cysteine (M00021)
- Citrate cycle, first carbon oxidation, oxaloacetate => 2-oxoglutarate (M00010)
- Citrate cycle, second carbon oxidation, 2-oxoglutarate => oxaloacetate (M00011)
- Glycolysis, core module involving three-carbon compounds (M00002)
- PRPP biosynthesis, ribose-5P => PRPP (M00005)
- Pentose phosphate pathway, non-oxidative phase, fructose-6P => ribose-5P (M00007)
- Phosphate acetyltransferase-acetate kinase pathway, acetyl-CoA => acetate (M00579)
- Pyruvate oxidation, pyruvate => acetyl-CoA (M00307)
